F. saccharivorans H1 (complicatedZ/CGP): Fatty acid biosynthesis
Organism: an organism or community that the file does not name
30 reactions and 11 genes.
The model file names no subsystems; reactions are grouped by the subsystem or pathway that their identifiers have in BiGG, VMH, KEGG or MetaCyc, so a group may be only a fragment of its pathway.

reaction | equation | compartment | EC | gene rule | PMID
Acetyl-CoA:carbon-dioxide ligase (ADP-forming) | ATP + Acetyl-CoA + H2CO3 -> ADP + Phosphate + H+ + Malonyl-CoA | cytosol | 6.4.1.2 | NOIBFMEG_00406 or NOIBFMEG_00406 or NOIBFMEG_00404 | -
Malonyl-CoA:[acyl-carrier-protein] S-malonyltransferase | H+ + Malonyl-CoA + ACP <-> CoA + Malonyl-acyl-carrierprotein- | cytosol | 2.3.1.39, 2.3.1.85, 2.3.1.86 | NOIBFMEG_02161 or NOIBFMEG_03153 or NOIBFMEG_02140 or NOIBFMEG_03155 | -
butyryl-[acyl-carrier protein]:malonyl-[acyl-carrier-protein] C-acyltransferase (decarboxylating) | Butyryl-ACP + Malonyl-acyl-carrierprotein- -> CO2 + 3-Oxohexanoyl-[acp] + ACP | cytosol | 2.3.1.179, 2.3.1.180, 2.3.1.41 | NOIBFMEG_03157 | -
(3R)-3-Hydroxyhexanoyl-[acyl-carrier-protein]:NADP+ oxidoreductase | NADP + D-3-Hydroxyhexanoyl-[acp] <-> NADPH + 3-Oxohexanoyl-[acp] | cytosol | 1.1.1.100, 2.3.1.85, 2.3.1.86 | NOIBFMEG_03156 | -
acetyl-CoA:[acyl-carrier-protein] S-acetyltransferase | Acetyl-CoA + ACP <-> CoA + Acetyl-ACP | cytosol | 2.3.1.179, 2.3.1.180, 2.3.1.38 | NOIBFMEG_02161 or NOIBFMEG_03153 or NOIBFMEG_02140 | -
Acyl-[acyl-carrier-protein]:malonyl-[acyl-carrier-protein] C-acyltransferase (decarboxylating) | Malonyl-acyl-carrierprotein- + Acetyl-ACP -> CO2 + Acetoacetyl-ACP + ACP | cytosol | 2.3.1.179, 2.3.1.180, 2.3.1.41 | NOIBFMEG_03157 | -
(3R)-3-Hydroxybutanoyl-[acyl-carrier protein]:NADP+ oxidoreductase | NADP + (R)-3-Hydroxybutanoyl-[acyl-carrier protein] <-> NADPH + Acetoacetyl-ACP | cytosol | 1.1.1.100, 2.3.1.85, 2.3.1.86 | NOIBFMEG_03156 | -
hexanoyl-[acyl-carrier protein]:malonyl-[acyl-carrier-protein] C-acyltransferase (decarboxylating) | H+ + Hexanoyl-ACP + Malonyl-acyl-carrierprotein- -> CO2 + 3-oxooctanoyl-acp + ACP | cytosol | 2.3.1.179, 2.3.1.180, 2.3.1.41 | NOIBFMEG_03157 | -
(3R)-3-Hydroxyoctanoyl-[acyl-carrier-protein]:NADP+ oxidoreductase | NADP + (R)-3-Hydroxyoctanoyl-[acyl-carrier protein] <-> NADPH + H+ + 3-oxooctanoyl-acp | cytosol | 1.1.1.100, 2.3.1.85, 2.3.1.86 | NOIBFMEG_03156 | -
FabH | Acetyl-CoA + Malonyl-acyl-carrierprotein- -> CoA + CO2 + Acetoacetyl-ACP | cytosol | 2.3.1.180 | NOIBFMEG_03152 | -
Decanoyl-[acyl-carrier protein]:malonyl-[acyl-carrier-protein] C-acyltransferase (decarboxylating) | Decanoyl-ACP + Malonyl-acyl-carrierprotein- -> CO2 + 3-oxododecanoyl-acp + ACP | cytosol | 2.3.1.179, 2.3.1.180, 2.3.1.41 | NOIBFMEG_03157 | -
(3R)-3-Hydroxydodecanoyl-[acyl-carrier-protein]:NADP+ oxidoreductase | NADP + D-3-Hydroxydodecanoyl-[acp] <-> NADPH + 3-oxododecanoyl-acp | cytosol | 1.1.1.100, 2.3.1.85, 2.3.1.86 | NOIBFMEG_03156 | -
dodecanoyl-[acyl-carrier-protein]:malonyl-[acyl-carrier-protein] C-acyltransferase (decarboxylating) | Dodecanoyl-ACP + Malonyl-acyl-carrierprotein- -> CO2 + 3-oxotetradecanoyl-acp + ACP | cytosol | 2.3.1.179, 2.3.1.180, 2.3.1.41 | NOIBFMEG_03157 | -
(3R)-3-Hydroxytetradecanoyl-[acyl-carrier-protein]:NADP+ oxidoreductase | NADP + HMA <-> NADPH + 3-oxotetradecanoyl-acp | cytosol | 1.1.1.100, 2.3.1.85, 2.3.1.86 | NOIBFMEG_03156 | -
Tetradecanoyl-[acyl-carrier protein]:malonyl-[acyl-carrier-protein] C-acyltransferase (decarboxylating) | Myristoyl-ACP + Malonyl-acyl-carrierprotein- -> CO2 + 3-oxohexadecanoyl-acp + ACP | cytosol | 2.3.1.179, 2.3.1.180, 2.3.1.41 | NOIBFMEG_03157 | -
(3R)-3-Hydroxypalmitoyl-[acyl-carrier-protein]:NADP+ oxidoreductase | NADP + R-3-hydroxypalmitoyl-acyl-carrierprotein- <-> NADPH + 3-oxohexadecanoyl-acp | cytosol | 1.1.1.100, 2.3.1.85, 2.3.1.86 | NOIBFMEG_03156 | -
Octanoyl-[acyl-carrier protein]:malonyl-[acyl-carrier-protein] C-acyltransferase (decarboxylating) | Octanoyl-ACP + Malonyl-acyl-carrierprotein- -> CO2 + 3-oxodecanoyl-acp + ACP | cytosol | 2.3.1.179, 2.3.1.180, 2.3.1.41 | NOIBFMEG_03157 | -
(3R)-3-Hydroxydecanoyl-[acyl-carrier-protein]:NADP+ oxidoreductase | NADP + (R)-3-Hydroxydecanoyl-[acyl-carrier protein] <-> NADPH + H+ + 3-oxodecanoyl-acp | cytosol | 1.1.1.100, 2.3.1.85, 2.3.1.86 | NOIBFMEG_03156 | -
(3R)-3-Hydroxybutanoyl-[acyl-carrier-protein] hydro-lyase | (R)-3-Hydroxyoctanoyl-[acyl-carrier protein] <-> H2O + (2E)-Octenoyl-[acp] | cytosol | 2.3.1.85, 2.3.1.86, 4.2.1.58 | NOIBFMEG_03159 | -
Octanoyl-[acyl-carrier protein]:malonyl-CoA C-acyltransferase(decarboxylating, oxoacyl- and enoyl-reducing) | NADH + H+ + (2E)-Octenoyl-[acp] -> NAD + Octanoyl-ACP | cytosol | 1.3.1.9, 2.3.1.86 | NOIBFMEG_03154 | -
(3R)-3-Hydroxybutanoyl-[acyl-carrier-protein] hydro-lyase | (R)-3-Hydroxybutanoyl-[acyl-carrier protein] <-> H2O + But-2-enoyl-[acyl-carrier protein] | cytosol | 4.2.1.58 | NOIBFMEG_03159 | -
Butyryl-[acyl-carrier protein]:malonyl-CoA C-acyltransferase(decarboxylating, oxoacyl- and enoyl-reducing) | NADH + 2 H+ + But-2-enoyl-[acyl-carrier protein] -> NAD + Butyryl-ACP | cytosol | 1.3.1.9, 2.3.1.86 | NOIBFMEG_03154 | -
(3R)-3-Hydroxypalmitoyl-[acyl-carrier-protein] hydro-lyase | HMA <-> H2O + (2E)-Tetradecenoyl-[acp] | cytosol | 2.3.1.85, 2.3.1.86, 4.2.1.59 | NOIBFMEG_03159 | -
Tetradecanoyl-[acyl-carrier protein]:malonyl-CoA C-acyltransferase(decarboxylating, oxoacyl- and enoyl-reducing) | NADH + 2 H+ + (2E)-Tetradecenoyl-[acp] -> NAD + Myristoyl-ACP | cytosol | 1.3.1.9, 2.3.1.86 | NOIBFMEG_03154 | -
Decanoyl-[acyl-carrier protein]:malonyl-CoA C-acyltransferase(decarboxylating, oxoacyl- and enoyl-reducing) | NADH + 2 H+ + (2E)-Decenoyl-[acp] -> NAD + Decanoyl-ACP | cytosol | 1.3.1.9, 2.3.1.86 | NOIBFMEG_03154 | -
(3R)-3-Hydroxybutanoyl-[acyl-carrier-protein] hydro-lyase | D-3-Hydroxyhexanoyl-[acp] <-> H2O + (2E)-Hexenoyl-[acp] | cytosol | 2.3.1.85, 2.3.1.86, 4.2.1.58 | NOIBFMEG_03159 | -
Hexanoyl-[acyl-carrier protein]:malonyl-CoA C-acyltransferase(decarboxylating, oxoacyl- and enoyl-reducing) | NADH + H+ + (2E)-Hexenoyl-[acp] -> NAD + Hexanoyl-ACP | cytosol | 1.3.1.9, 2.3.1.86 | NOIBFMEG_03154 | -
(3R)-3-Hydroxybutanoyl-[acyl-carrier-protein] hydro-lyase | D-3-Hydroxydodecanoyl-[acp] <-> H2O + (2E)-Dodecenoyl-[acp] | cytosol | 2.3.1.85, 2.3.1.86, 4.2.1.58 | NOIBFMEG_03159 | -
Dodecanoyl-[acyl-carrier protein]:malonyl-CoA C-acyltransferase(decarboxylating, oxoacyl- and enoyl-reducing) | NADH + 2 H+ + (2E)-Dodecenoyl-[acp] -> NAD + Dodecanoyl-ACP | cytosol | 1.3.1.9, 2.3.1.86 | NOIBFMEG_03154 | -
Hexadecanoyl-[acyl-carrier protein]:malonyl-CoA C-acyltransferase(decarboxylating, oxoacyl- and enoyl-reducing) | NADH + H+ + (2E)-Hexadecenoyl-[acp] -> NAD + hexadecanoyl-acp | cytosol | 1.3.1.9, 2.3.1.86 | NOIBFMEG_03154 | -